De Novo Triacylglycerol Biosynthesis TG(18:3(9Z,12Z,15Z)/20:3(5Z,8Z,11Z)/20:4(5Z,8Z,11Z,14Z)) (SMP0067160, PW068170)

Organism: Mus musculus
Category: Metabolite Pathway / Metabolic

Description:
A triglyceride (TG, triacylglycerol, TAG, or triacylglyceride) is an ester derived from glycerol and three fatty acids. Triglycerides are the main constituents of body fat in humans and other animals, as well as vegetable fat. They are also present in the blood to enable the bidirectional transference of adipose fat and blood glucose from the liver, and are a major component of human skin oils (Wikipedia). De novo biosynthesis of triglycerides is also known as the phosphatidic acid pathway, and it is mainly associated with the liver and adipose tissue. All membrane-localized enzymes are coloured dark green in the image. First, dihydroxyacetone phosphate (or glycerone phosphate) from glycolysis is used by the cytosolic enzyme glycerol-3-phosphate dehydrogenase [NAD(+)] to synthesize sn-glycerol 3-phosphate. Second, the mitochondrial outer membrane enzyme glycerol-3-phosphate acyltransferase esterifies an acyl-group to the sn-1 position of sn-glycerol 3-phosphate to form 1-acyl-sn-glycerol 3-phosphate (lysophosphatidic acid or LPA). The next three steps are localized to the endoplasmic reticulum membrane. The enzyme 1-acyl-sn-glycerol-3-phosphate acyltransferase converts LPA into phosphatidic acid (1,2-diacyl-sn-glycerol 3-phosphate) by esterifying an acyl-group to the sn-2 position of the glycerol backbone. Next, magnesium-dependent phosphatidate phosphatase catalyzes the conversion of phosphatidic acid into diacylglycerol. Last, the enzyme diacylglycerol O-acyltransferase synthesizes triacylglycerol from diacylglycerol and a fatty acyl-CoA.

Reactions and transport:
1. NADH + Dihydroxyacetone phosphate + Hydrogen Ion => NAD + Glycerol 3-phosphate; catalysed by Glycerol-3-phosphate dehydrogenase [NAD(+)], cytoplasmic (Gpd1)
2. alpha-Linolenoyl-CoA + Glycerol 3-phosphate => Coenzyme A + LPA(18:3(9Z,12Z,15Z)/0:0); catalysed by Glycerol-3-phosphate acyltransferase 1, mitochondrial (Gpam)
3. Transport: LPA(18:3(9Z,12Z,15Z)/0:0) [Mitochondrial Outer Membrane] => LPA(18:3(9Z,12Z,15Z)/0:0) [Endoplasmic Reticulum Membrane]
4. Meadoyl-CoA + LPA(18:3(9Z,12Z,15Z)/0:0) => Coenzyme A + PA(18:3(9Z,12Z,15Z)/20:3(5Z,8Z,11Z)); catalysed by 1-acyl-sn-glycerol-3-phosphate acyltransferase beta (Agpat2)
5. Water + PA(18:3(9Z,12Z,15Z)/20:3(5Z,8Z,11Z)) => DG(18:3(9Z,12Z,15Z)/20:3(5Z,8Z,11Z)/0:0) + Phosphate; catalysed by Phosphatidate phosphatase LPIN1 (Lpin1)
6. DG(18:3(9Z,12Z,15Z)/20:3(5Z,8Z,11Z)/0:0) + Arachidonyl-CoA => Coenzyme A + TG(18:3(9Z,12Z,15Z)/20:3(5Z,8Z,11Z)/20:4(5Z,8Z,11Z,14Z)); catalysed by Diacylglycerol O-acyltransferase 1 (Dgat1)

Linked pathways:
Glycolysis via Dihydroxyacetone phosphate

Proteins:
Diacylglycerol O-acyltransferase 1 (Dgat1, Q9Z2A7); Glycerol-3-phosphate acyltransferase 1, mitochondrial (Gpam, Q61586); Phosphatidate phosphatase LPIN1 (Lpin1, Q91ZP3); 1-acyl-sn-glycerol-3-phosphate acyltransferase beta (Agpat2, Q8K3K7); Glycerol-3-phosphate dehydrogenase [NAD(+)], cytoplasmic (Gpd1, P13707)

Metabolites:
Arachidonyl-CoA; Coenzyme A; DG(18:3(9Z,12Z,15Z)/20:3(5Z,8Z,11Z)/0:0); Dihydroxyacetone phosphate; Glycerol 3-phosphate; Hydrogen Ion; LPA(18:3(9Z,12Z,15Z)/0:0); Meadoyl-CoA; NAD; NADH; PA(18:3(9Z,12Z,15Z)/20:3(5Z,8Z,11Z)); Phosphate; TG(18:3(9Z,12Z,15Z)/20:3(5Z,8Z,11Z)/20:4(5Z,8Z,11Z,14Z)); Water; alpha-Linolenoyl-CoA

References:
PMID 8944226, PMID 3027100, PMID 3755721, PMID 3015943, PMID 11792863, PMID 11138012, PMID 16141072